Riboflavin metabolism in Chlamydia trachomatis serovar B (strain TZ1A828/OT)
Subsystem of Path2Models BMID000000140368, a genome-scale metabolic model of Chlamydia trachomatis serovar B (strain TZ1A828/OT). It holds 10 reactions and 10 genes.
The model assigns no subsystems; reactions are grouped by the KEGG pathway of their KEGG reaction, so a group may be only a fragment of its pathway. Arrows are two-way because the pipeline did not curate directions.

- H(+) + ATP + flavin mononucleotide ⇌ diphosphate(3-) + FAD in the intracellular. ATP:FMN adenylyltransferase (EC 2.7.7.2), encoded by CTB_0921 or MetaCyc_GJU4_97_MONOMER. KEGG R00161.
- 3 H2O + GTP ⇌ 2 H(+) + diphosphate(3-) + formate + 2,5-diamino-4-hydroxy-6-(5-phosphonatoribosylamino)pyrimidine(3-) in the intracellular. GTP 7,8-8,9-dihydrolase (diphosphate-forming) (EC 3.5.4.25), encoded by CTB_7361 or MetaCyc_GJU4_772_MONOMER. KEGG R00425.
- H(+) + H2O + 2,5-diamino-4-hydroxy-6-(5-phosphonatoribosylamino)pyrimidine(3-) ⇌ NH4(+) + 5-amino-6-(5-phospho-D-ribosylamino)uracil in the intracellular. 2,5-Diamino-6-hydroxy-4-(5-phosphoribosylamino)-pyrimidine 2-aminohydrolase (EC 3.5.4.26), encoded by CTB_7351 or MetaCyc_GJU4_771_MONOMER. KEGG R03459.
- H(+) + 5-amino-6-(5-phospho-D-ribosylamino)uracil + NADPH ⇌ 5-amino-6-(5-phospho-D-ribitylamino)uracil + NADP(+) in the intracellular. 5-amino-6-(5-phosphoribitylamino)uracil:NADP+ 1'-oxidoreductase (EC 1.1.1.193), encoded by CTB_7351 or MetaCyc_GJU4_771_MONOMER. KEGG R03458.
- 5-amino-6-(D-ribitylamino)uracil + phosphate ⇌ 5-amino-6-(5-phospho-D-ribitylamino)uracil + H2O in the intracellular. R07280 (EC 3.1.3.-), no gene assigned. KEGG R07280.
- H(+) + 1-deoxy-L-glycero-tetrulose 4-phosphate + formate ⇌ D-ribulose 5-phosphate(2-) in the intracellular. D-ribulose 5-phosphate formate-lyase (L-3,4-dihydroxybutan-2-one 4-phosphate-forming) (EC 4.1.99.12), encoded by CTB_7361 or MetaCyc_GJU4_772_MONOMER. KEGG R07281.
- H(+) + flavin mononucleotide + ADP ⇌ riboflavin + ATP in the intracellular. ATP:riboflavin 5'-phosphotransferase (EC 2.7.1.26), encoded by CTB_0921 or MetaCyc_GJU4_97_MONOMER. KEGG R00549.
- H(+) + riboflavin + 5-amino-6-(D-ribitylamino)uracil ⇌ H(+) + 2 6,7-dimethyl-8-(1-D-ribityl)lumazine in the intracellular. 6,7-Dimethyl-8-(1-D-ribityl)lumazine:6,7-dimethyl-8-(1-D-ribityl)lumazine 2,3-butanediyltransferase (EC 2.5.1.9), encoded by CTB_4041 or MetaCyc_GJU4_427_MONOMER. KEGG R00066.
- H(+) + 6,7-dimethyl-8-(1-D-ribityl)lumazine + 2 H2O + phosphate ⇌ H(+) + 1-deoxy-L-glycero-tetrulose 4-phosphate + 5-amino-6-(D-ribitylamino)uracil in the intracellular. 5-amino-6-(D-ribitylamino)uracil butanedionetransferase (EC 2.5.1.78, 2.5.1.9), encoded by CTB_7371 or MetaCyc_GJU4_773_MONOMER. KEGG R04457.
- H(+) + CDP + flavin mononucleotide ⇌ riboflavin + CTP(3-) in the intracellular. CTP:riboflavin 5'-phosphotransferase (EC 2.7.1.161), encoded by CTB_0921. KEGG R08574.

Genes: CTB_7361, MetaCyc_GJU4_772_MONOMER, CTB_0921, MetaCyc_GJU4_97_MONOMER, CTB_7351, MetaCyc_GJU4_771_MONOMER, CTB_7371, MetaCyc_GJU4_773_MONOMER, CTB_4041, MetaCyc_GJU4_427_MONOMER